ELEG2014-04.16 (LewisLabUCSD/celegans_reconciliation): chitin degradation
Organism: an organism or community that the file does not name
6 reactions and 2 genes.

1. chitinase (3_2_1_14_RXN_c), EC 3.2.1.14
   a chitodextrin -> chitin + H2O  (cytosol)
   Genes: cht-1

2. RXN909_278_c, EC 3.2.1.14
   H2O + chitin -> N-acetyl-D-glucosamine  (cytosol)
   Genes: cht-1

3. chitotriose synthase (RXN_12624_c), EC 3.2.1.14
   a chitodextrin + H2O -> chitotriose  (cytosol)
   Genes: cht-1

4. chitotriose β-N-acetylglucosaminidase (RXN_12626_c), EC 3.2.1.52
   chitotriose + H2O -> N,N-diacetylchitobiose + N-acetyl-D-glucosamine  (cytosol)
   Genes: hex-1

5. N,N'-diacetylchitobiose                        β-N-acetylglucosaminidase (RXN_12625_c), EC 3.2.1.52
   N,N-diacetylchitobiose + H2O -> 2 N-acetyl-D-glucosamine  (cytosol)
   Genes: hex-1

6. N,N'-diacetylchitobiose synthase (RXN_12623_c), EC 3.2.1.14
   a chitodextrin + H2O -> N,N-diacetylchitobiose  (cytosol)
   Genes: cht-1